blankName (saracardoso/Metabolic_Models): Vitamin E metabolism
Organism: Homo sapiens
45 reactions and 55 genes.

reaction | equation | compartment | EC | gene rule | PMID
MAR06426 | alpha-tocotrienol + H+ + NADPH + O2 → 13-hydroxy-alpha-tocotrienol + H2O + NADP+ | cytosol | 1.14.13.30 | CYP4F11 or CYP4F22 or CYP4F2 or CYP4F8 or CYP4F3 | 11997390, 10191290, 12368403, 11997390, 10191290, 12368403
MAR06428 | 13-hydroxy-alpha-tocotrienol + H+ + 2 NADPH + 2 O2 → 13-carboxy-alpha-tocotrienol + 3 H2O + 2 NADP+ | cytosol | 1.14.13.30 | CYP4F11 or CYP4F22 or CYP4F2 or CYP4F8 or CYP4F3 | 10191290, 11997390, 12368403, 11997390, 12368403, 10191290
MAR06427 | alpha-tocotrienol + H+ + NADPH + O2 → 13-hydroxy-alpha-tocotrienol + H2O + NADP+ | endoplasmic reticulum | 1.14.13.30 | CYP4F11 or CYP4F22 or CYP4F2 or CYP4F8 or CYP4F3 | 11997390, 10191290, 12368403, 11997390, 10191290, 12368403 Closed in the default model.
MAR06429 | 13-hydroxy-alpha-tocotrienol + H+ + 2 NADPH + 2 O2 → 13-carboxy-alpha-tocotrienol + 3 H2O + 2 NADP+ | endoplasmic reticulum | 1.14.13.30 | CYP4F11 or CYP4F22 or CYP4F2 or CYP4F8 or CYP4F3 | 10191290, 11997390, 12368403, 11997390, 12368403, 10191290 Closed in the default model.
MAR06432 | 13-carboxy-alpha-tocotrienol + ATP + CoA + 2 H2O + NAD+ → 11-carboxy-alpha-tocotrienol + AMP + 2 H+ + NADH + PPi + propanoyl-CoA | mitochondria | 1.1.1.35, 1.3.3.6, 2.3.1.154, 2.3.1.16, 3.1.2.2, 4.2.1.17, 5.1.99.4, 6.2.1.- | ACAA1 or HSD17B10 or HADHA or ACOX3 or ACOT7 or ACOT8 or ACOT2 or ECHS1 or SLC27A1 or HSD17B4 or BAAT or HADHB or HADH or SLC27A2 or SLC27A3 or AASDH or ACOX1 or ACSF2 or SLC27A4 or ACAA2 or ACSF3 or ACOT4 or ACOT1 or AMACR | -
MAR06433 | 11-carboxy-alpha-tocotrienol + ATP + CoA + 2 H2O + NAD+ + O2 → 9-carboxy-alpha-tocotrienol + acetyl-CoA + AMP + 2 H+ + H2O2 + NADH + PPi | mitochondria | 1.1.1.35, 1.3.1.34, 1.3.3.6, 2.3.1.16, 3.1.2.2, 3.1.2.27, 4.2.1.17, 5.1.99.4, 5.3.3.8, 6.2.1.- | ACAA1 or HSD17B10 or HADHA or ACOX3 or ACOT7 or ACOT8 or DECR1 or ACOT2 or ECHS1 or SLC27A1 or HSD17B4 or BAAT or HADHB or HADH or SLC27A2 or SLC27A3 or AASDH or ACOX1 or ACSF2 or SLC27A4 or ACAA2 or ECI1 or ACSF3 or ACOT4 or ACOT1 or ECI2 or AMACR or DECR2 | -
MAR06434 | 9-carboxy-alpha-tocotrienol + ATP + CoA + 2 H2O + NAD+ → 7-carboxy-alpha-tocotrienol + AMP + 2 H+ + NADH + PPi + propanoyl-CoA | mitochondria | - | - | -
MAR06435 | 7-carboxy-alpha-tocotrienol + ATP + CoA + 2 H2O + O2 → 5-carboxy-alpha-chromanol + acetyl-CoA + AMP + H+ + H2O2 + PPi | mitochondria | 1.1.1.35, 1.3.1.34, 1.3.3.6, 2.3.1.16, 3.1.2.2, 3.1.2.27, 4.2.1.17, 5.1.99.4, 5.3.3.8, 6.2.1.- | ACAA1 or HSD17B10 or HADHA or ACOX3 or ACOT7 or ACOT8 or DECR1 or ACOT2 or ECHS1 or SLC27A1 or HSD17B4 or BAAT or HADHB or HADH or SLC27A2 or SLC27A3 or AASDH or ACOX1 or ACSF2 or SLC27A4 or ACAA2 or ECI1 or ACSF3 or ACOT4 or ACOT1 or ECI2 or AMACR or DECR2 | -
MAR06436 | 5-carboxy-alpha-chromanol + ATP + CoA + 2 H2O + NAD+ + O2 → 3-carboxy-alpha-chromanol + AMP + 2 H+ + H2O2 + NADH + PPi + propanoyl-CoA | mitochondria | 1.1.1.35, 1.3.3.6, 2.3.1.154, 2.3.1.16, 3.1.2.2, 4.2.1.17, 5.1.99.4, 6.2.1.- | ACAA1 or HSD17B10 or HADHA or ACOX3 or ACOT7 or ACOT8 or ACOT2 or ECHS1 or SLC27A1 or HSD17B4 or BAAT or HADHB or HADH or SLC27A2 or SLC27A3 or AASDH or ACOX1 or ACSF2 or SLC27A4 or ACAA2 or ACSF3 or ACOT4 or ACOT1 or AMACR | -
MAR06441 | gamma-tocotrienol + H+ + NADPH + O2 → 13-hydroxy-gamma-tocotrienol + H2O + NADP+ | cytosol | 1.14.13.30 | CYP4F11 or CYP4F22 or CYP4F2 or CYP4F8 or CYP4F3 | 11997390, 10191290, 12368403, 11997390, 10191290, 12368403
MAR06443 | 13-hydroxy-gamma-tocotrienol + H+ + 2 NADPH + 2 O2 → 13-carboxy-gamma-tocotrienol + 3 H2O + 2 NADP+ | cytosol | 1.14.13.30 | CYP4F11 or CYP4F22 or CYP4F2 or CYP4F8 or CYP4F3 | 11997390, 10191290, 12368403, 11997390, 10191290, 12368403
MAR06442 | gamma-tocotrienol + H+ + NADPH + O2 → 13-hydroxy-gamma-tocotrienol + H2O + NADP+ | endoplasmic reticulum | 1.14.13.30 | CYP4F11 or CYP4F22 or CYP4F2 or CYP4F8 or CYP4F3 | 11997390, 10191290, 12368403, 11997390, 10191290, 12368403 Closed in the default model.
MAR06444 | 13-hydroxy-gamma-tocotrienol + H+ + 2 NADPH + 2 O2 → 13-carboxy-gamma-tocotrienol + 3 H2O + 2 NADP+ | endoplasmic reticulum | 1.14.13.30 | CYP4F11 or CYP4F22 or CYP4F2 or CYP4F8 or CYP4F3 | 11997390, 10191290, 12368403, 11997390, 10191290, 12368403 Closed in the default model.
MAR06447 | 13-carboxy-gamma-tocotrienol + ATP + CoA + 2 H2O + NAD+ → 11-carboxy-gamma-tocotrienol + AMP + 2 H+ + NADH + PPi + propanoyl-CoA | mitochondria | - | - | -
MAR06448 | 11-carboxy-gamma-tocotrienol + ATP + CoA + 2 H2O + NAD+ + O2 → 9-carboxy-gamma-tocotrienol + acetyl-CoA + AMP + 2 H+ + H2O2 + NADH + PPi | mitochondria | 1.1.1.35, 1.3.1.34, 1.3.3.6, 2.3.1.16, 3.1.2.2, 3.1.2.27, 4.2.1.17, 5.1.99.4, 5.3.3.8, 6.2.1.- | ACAA1 or HSD17B10 or HADHA or ACOX3 or ACOT7 or ACOT8 or DECR1 or ACOT2 or ECHS1 or SLC27A1 or HSD17B4 or BAAT or HADHB or HADH or SLC27A2 or SLC27A3 or AASDH or ACOX1 or ACSF2 or SLC27A4 or ACAA2 or ECI1 or ACSF3 or ACOT4 or ACOT1 or ECI2 or AMACR or DECR2 | -
MAR06450 | 9-carboxy-gamma-tocotrienol + ATP + CoA + 2 H2O + NAD+ → 7-carboxy-gamma-tocotrienol + AMP + 2 H+ + NADH + PPi + propanoyl-CoA | mitochondria | 1.1.1.35, 1.3.3.6, 2.3.1.154, 2.3.1.16, 3.1.2.2, 4.2.1.17, 5.1.99.4, 6.2.1.- | ACAA1 or HSD17B10 or HADHA or ACOX3 or ACOT7 or ACOT8 or ACOT2 or ECHS1 or SLC27A1 or HSD17B4 or BAAT or HADHB or HADH or SLC27A2 or SLC27A3 or AASDH or ACOX1 or ACSF2 or SLC27A4 or ACAA2 or ACSF3 or ACOT4 or ACOT1 or AMACR | -
MAR06451 | 7-carboxy-gamma-tocotrienol + ATP + CoA + 2 H2O + O2 → 5-carboxy-gamma-chromanol + acetyl-CoA + AMP + H+ + H2O2 + PPi | mitochondria | 1.1.1.35, 1.3.1.34, 1.3.3.6, 2.3.1.16, 3.1.2.2, 3.1.2.27, 4.2.1.17, 5.1.99.4, 5.3.3.8, 6.2.1.- | ACAA1 or HSD17B10 or HADHA or ACOX3 or ACOT7 or ACOT8 or DECR1 or ACOT2 or ECHS1 or SLC27A1 or HSD17B4 or BAAT or HADHB or HADH or SLC27A2 or SLC27A3 or AASDH or ACOX1 or ACSF2 or SLC27A4 or ACAA2 or ECI1 or ACSF3 or ACOT4 or ACOT1 or ECI2 or AMACR or DECR2 | -
MAR06453 | 5-carboxy-gamma-chromanol + ATP + CoA + 2 H2O + NAD+ + O2 → AMP + gamma-carboxyethyl-hydroxychroman + 2 H+ + H2O2 + NADH + PPi + propanoyl-CoA | mitochondria | 1.1.1.35, 1.3.3.6, 2.3.1.154, 2.3.1.16, 3.1.2.2, 4.2.1.17, 5.1.99.4, 6.2.1.- | ACAA1 or HSD17B10 or HADHA or ACOX3 or ACOT7 or ACOT8 or ACOT2 or ECHS1 or SLC27A1 or HSD17B4 or BAAT or HADHB or HADH or SLC27A2 or SLC27A3 or AASDH or ACOX1 or ACSF2 or SLC27A4 or ACAA2 or ACSF3 or ACOT4 or ACOT1 or AMACR | -
MAR06459 | 5-nitro-gamma-tocopherol ⇌ gamma-tocopheroxyl-radical + nitrite | cytosol | - | - | 11890747, 9789014
MAR06456 | gamma-tocopheroxyl-radical + H+ ⇌ gamma-tocopherol | cytosol | - | - | 9789014
MAR06460 | 5-nitro-gamma-tocopherol + H2O ⇌ gamma-tocopherol + H+ + peroxynitrite | cytosol | - | - | 11890747
MAR06464 | gamma-tocopherol + H+ + NADPH + O2 → 13-hydroxy-gamma-tocopherol + H2O + NADP+ | cytosol | 1.14.13.30 | CYP4F11 or CYP4F22 or CYP4F2 or CYP4F8 or CYP4F3 | 11997390
MAR06466 | 13-hydroxy-gamma-tocopherol + H+ + 2 NADPH + 2 O2 → 13-carboxy-gamma-tocopherol + 3 H2O + 2 NADP+ | cytosol | 1.14.13.30 | CYP4F11 or CYP4F22 or CYP4F2 or CYP4F8 or CYP4F3 | 11997390
MAR04007: RE3636C | gamma-tocopheroxyl-radical + H2O → 8alpha-hydroxy-gamma-tocopherone + H+ | cytosol | 1.3.3.6 | - | 10385606, 11722951, 9789014 Closed in the default model.
MAR06457 | 8alpha-hydroxy-gamma-tocopherone → gamma-tocopheroxyl-radical + hydroxide | cytosol | - | - | 10385606, 9789014, 11722951 Closed in the default model.
MAR06465 | gamma-tocopherol + H+ + NADPH + O2 → 13-hydroxy-gamma-tocopherol + H2O + NADP+ | endoplasmic reticulum | 1.14.13.30 | CYP4F11 or CYP4F22 or CYP4F2 or CYP4F8 or CYP4F3 | 11997390 Closed in the default model.
MAR06467 | 13-hydroxy-gamma-tocopherol + H+ + 2 NADPH + 2 O2 → 13-carboxy-gamma-tocopherol + 3 H2O + 2 NADP+ | endoplasmic reticulum | 1.14.13.30 | CYP4F11 or CYP4F22 or CYP4F2 or CYP4F8 or CYP4F3 | 11997390 Closed in the default model.
MAR06470 | 13-carboxy-gamma-tocopherol + ATP + CoA + 2 H2O + NAD+ + O2 → 11-carboxy-gamma-chromanol + AMP + 2 H+ + H2O2 + NADH + PPi + propanoyl-CoA | mitochondria | - | - | -
MAR06471 | 11-carboxy-gamma-chromanol + ATP + CoA + 2 H2O + NAD+ + O2 → 9-carboxy-gamma-chromanol + acetyl-CoA + AMP + 2 H+ + H2O2 + NADH + PPi | mitochondria | 1.1.1.35, 1.3.3.6, 2.3.1.154, 2.3.1.16, 3.1.2.2, 4.2.1.17, 5.1.99.4, 6.2.1.- | ACAA1 or HSD17B10 or HADHA or ACOX3 or ACOT7 or ACOT8 or ACOT2 or ECHS1 or SLC27A1 or HSD17B4 or BAAT or HADHB or HADH or SLC27A2 or SLC27A3 or AASDH or ACOX1 or ACSF2 or SLC27A4 or ACAA2 or ACSF3 or ACOT4 or ACOT1 or AMACR | -
MAR06472 | 9-carboxy-gamma-chromanol + ATP + CoA + 2 H2O + NAD+ + O2 → 7-carboxy-gamma-chromanol + AMP + 2 H+ + H2O2 + NADH + PPi + propanoyl-CoA | mitochondria | 1.1.1.35, 1.3.3.6, 2.3.1.154, 2.3.1.16, 3.1.2.2, 4.2.1.17, 5.1.99.4, 6.2.1.- | ACAA1 or HSD17B10 or HADHA or ACOX3 or ACOT7 or ACOT8 or ACOT2 or ECHS1 or SLC27A1 or HSD17B4 or BAAT or HADHB or HADH or SLC27A2 or SLC27A3 or AASDH or ACOX1 or ACSF2 or SLC27A4 or ACAA2 or ACSF3 or ACOT4 or ACOT1 or AMACR | -
MAR06473 | 7-carboxy-gamma-chromanol + ATP + CoA + 2 H2O + NAD+ + O2 → 5-carboxy-gamma-chromanol + acetyl-CoA + AMP + 2 H+ + H2O2 + NADH + PPi | mitochondria | 1.1.1.35, 1.3.3.6, 2.3.1.154, 2.3.1.16, 3.1.2.2, 4.2.1.17, 5.1.99.4, 6.2.1.- | ACAA1 or HSD17B10 or HADHA or ACOX3 or ACOT7 or ACOT8 or ACOT2 or ECHS1 or SLC27A1 or HSD17B4 or BAAT or HADHB or HADH or SLC27A2 or SLC27A3 or AASDH or ACOX1 or ACSF2 or SLC27A4 or ACAA2 or ACSF3 or ACOT4 or ACOT1 or AMACR | -
MAR06476 | alpha-tocopherol + H+ + NADPH + O2 → 13-hydroxy-alpha-tocopherol + H2O + NADP+ | cytosol | 1.14.13.30 | CYP4F11 or CYP4F22 or CYP4F2 or CYP4F8 or CYP4F3 | 11997390
MAR06478 | 13-hydroxy-alpha-tocopherol + H+ + 2 NADPH + 2 O2 → 13-carboxy-alpha-tocopherol + 3 H2O + 2 NADP+ | cytosol | 1.14.13.30 | CYP4F11 or CYP4F22 or CYP4F2 or CYP4F8 or CYP4F3 | 11997390
MAR06500 | alpha-tocopheryl hydroquinone [cytosol] + ubiquinone [mitochondria] → alpha-tocopheryl quinone [cytosol] + ubiquinol [mitochondria] | several | - | - | 9223282, 9223282 Closed in the default model.
MAR06477 | alpha-tocopherol + H+ + NADPH + O2 → 13-hydroxy-alpha-tocopherol + H2O + NADP+ | endoplasmic reticulum | 1.14.13.30 | CYP4F11 or CYP4F22 or CYP4F2 or CYP4F8 or CYP4F3 | 11997390 Closed in the default model.
MAR06479 | 13-hydroxy-alpha-tocopherol + H+ + 2 NADPH + 2 O2 → 13-carboxy-alpha-tocopherol + 3 H2O + 2 NADP+ | endoplasmic reticulum | 1.14.13.30 | CYP4F11 or CYP4F22 or CYP4F2 or CYP4F8 or CYP4F3 | 11997390 Closed in the default model.
MAR06482 | 13-carboxy-alpha-tocopherol + ATP + CoA + 2 H2O + NAD+ + O2 → 11-carboxy-alpha-chromanol + AMP + 2 H+ + H2O2 + NADH + PPi + propanoyl-CoA | mitochondria | - | - | -
MAR06484 | 11-carboxy-alpha-chromanol + ATP + CoA + 2 H2O + NAD+ + O2 → 9-carboxy-alpha-chromanol + acetyl-CoA + AMP + 2 H+ + H2O2 + NADH + PPi | mitochondria | 1.1.1.35, 1.3.3.6, 2.3.1.154, 2.3.1.16, 3.1.2.2, 4.2.1.17, 5.1.99.4, 6.2.1.- | ACAA1 or HSD17B10 or HADHA or ACOX3 or ACOT7 or ACOT8 or ACOT2 or ECHS1 or SLC27A1 or HSD17B4 or BAAT or HADHB or HADH or SLC27A2 or SLC27A3 or AASDH or ACOX1 or ACSF2 or SLC27A4 or ACAA2 or ACSF3 or ACOT4 or ACOT1 or AMACR | -
MAR06486 | 9-carboxy-alpha-chromanol + ATP + CoA + 2 H2O + NAD+ + O2 → 7-carboxy-alpha-chromanol + AMP + 2 H+ + H2O2 + NADH + PPi + propanoyl-CoA | mitochondria | 1.1.1.35, 1.3.3.6, 2.3.1.154, 2.3.1.16, 3.1.2.2, 4.2.1.17, 5.1.99.4, 6.2.1.- | ACAA1 or HSD17B10 or HADHA or ACOX3 or ACOT7 or ACOT8 or ACOT2 or ECHS1 or SLC27A1 or HSD17B4 or BAAT or HADHB or HADH or SLC27A2 or SLC27A3 or AASDH or ACOX1 or ACSF2 or SLC27A4 or ACAA2 or ACSF3 or ACOT4 or ACOT1 or AMACR | -
MAR06488 | 7-carboxy-alpha-chromanol + ATP + CoA + 2 H2O + NAD+ + O2 → 5-carboxy-alpha-chromanol + acetyl-CoA + AMP + 2 H+ + H2O2 + NADH + PPi | mitochondria | - | - | -
MAR03047: RE2327C | alpha-tocopheryl hydroquinone + ubiquinone → alpha-tocopheryl quinone + ubiquinol | cytosol | 1.14.99.10 | - | 9223282 Closed in the default model.
MAR06490 | gamma-carboxyethyl-hydroxychroman + UDP-glucuronate → gamma-CEHC-glucuronide + UDP | cytosol | 2.4.1.17 | UGT2B10 or UGT2A3 or UGT2B28 or UGT3A1 or UGT2B4 or UGT1A6 or UGT3A2 or UGT2B7 or UGT2A1 or UGT2B15 or UGT2B17 or UGT2B11 or UGT1A5 or UGT1A9 or UGT1A1 or UGT1A8 or UGT1A10 or UGT1A3 or UGT1A7 or UGT1A4 | 10191290 Closed in the default model.
MAR06492 | gamma-CEHC-glucuronide + H2O ⇌ gamma-carboxyethyl-hydroxychroman + glucuronate + H+ | cytosol | 3.2.1.31 | KL or GUSB | 10191290, 10191290
MAR06495 | 3-carboxy-alpha-chromanol + UDP-glucuronate → alpha-CEHC-glucuronide + UDP | cytosol | 2.4.1.17 | UGT2B10 or UGT2A3 or UGT2B28 or UGT3A1 or UGT2B4 or UGT1A6 or UGT3A2 or UGT2B7 or UGT2A1 or UGT2B15 or UGT2B17 or UGT2B11 or UGT1A5 or UGT1A9 or UGT1A1 or UGT1A8 or UGT1A10 or UGT1A3 or UGT1A7 or UGT1A4 | 10191290 Closed in the default model.
MAR06496 | alpha-CEHC-glucuronide + H2O → 3-carboxy-alpha-chromanol + glucuronate + H+ | cytosol | 3.2.1.31 | KL or GUSB | 10191290, 11818531, 11087858, 10690708 Closed in the default model.